EMBL GEMs Enterococcus saccharolyticus subsp saccharolyticus ATCC 43076: Purine metabolism
Organism: Enterococcus saccharolyticus subsp saccharolyticus ATCC 43076
3 reactions and 2 genes.
The model file names no subsystems; reactions are grouped by the subsystem or pathway that their identifiers have in BiGG, VMH, KEGG or MetaCyc, so a group may be only a fragment of its pathway.

- Allantoin [extracellular space] + H+ [extracellular space] <=> Allantoin [cytosol] + H+ [cytosol]. Allantoin transport in via proton symport, no gene assigned.
- ATP + Deoxyadenosine => ADP + DAMP + H+ in the cytosol. Deoxyadenosine kinase (EC 2.7.1.76), encoded by WP_016174057.1.
- ATP + IDP => ADP + ITP in the cytosol. Nucleoside diphosphate kinase  ATPIDP (EC 2.7.4.6), encoded by WP_016176110.1.

Genes: WP_016174057.1, WP_016176110.1